Pathway: Metabolic pathways - Staphylococcus saccharolyticus (part 5 of 5)
KEGG pathway ssac01100
Organism: Staphylococcus saccharolyticus (Prokaryotes > Bacteria > Bacilli > Staphylococcus)
Projected from a reference pathway through KEGG orthologs, so not all of it need apply to this organism.

Further reactions
- 4-Amino-5-aminomethyl-2-methylpyrimidine <=> 4-Amino-5-hydroxymethyl-2-methylpyrimidine. 4-Amino-5-aminomethyl-2-methylpyrimidine + H2O <=> 4-Amino-5-hydroxymethyl-2-methylpyrimidine + Ammonia (R09993, EC 3.5.99.2). Catalysed by thiaminase (transcriptional activator TenA): tenA.
- Thymine <=> Thymidine. Thymidine + Orthophosphate <=> Thymine + 2-Deoxy-D-ribose 1-phosphate (R01570, EC 2.4.2.2). Catalysed by pyrimidine-nucleoside phosphorylase: I6I31_00720.
- Thymidine <=> dTMP. ATP + Thymidine <=> ADP + dTMP (R01567, EC 2.7.1.21). Catalysed by thymidine kinase: I6I31_00630.
- 7,8-Diaminononanoate <=> 8-Amino-7-(carboxyamino)nonanoate. 7,8-Diaminononanoate + CO2 <=> 8-Amino-7-(carboxyamino)nonanoate (R12933, EC 6.3.3.3). Catalysed by dethiobiotin synthetase: bioD.
- Biotin <=> Biotinyl-5'-AMP. ATP + Biotin <=> Diphosphate + Biotinyl-5'-AMP (R01074, EC 6.3.4.15). Catalysed by BirA family transcriptional regulator, biotin operon repressor / biotin---[acetyl-CoA-carboxylase] ligase: I6I31_09395.
- Biotinyl-5'-AMP <=> Holo-[carboxylase]. Biotinyl-5'-AMP + Apo-[carboxylase] <=> AMP + Holo-[carboxylase] (R05145, EC 6.3.4.15). Catalysed by BirA family transcriptional regulator, biotin operon repressor / biotin---[acetyl-CoA-carboxylase] ligase: I6I31_09395.
- Urea <=> HCO3-. Urea + 2 H2O <=> HCO3- + 2 Ammonia (R13420, EC 3.5.1.5). Catalysed by urease subunit alpha: ureC (I6I31_01365); urease subunit beta: I6I31_01360; urease subunit gamma: I6I31_01355.
- Tetrahydrobiopterin <=> 7,8-Dihydrobiopterin. Tetrahydrobiopterin + NADP+ <=> 7,8-Dihydrobiopterin + NADPH + H+ (R11765, EC 1.5.1.3). Catalysed by dihydrofolate reductase: I6I31_09260.
- Reduced FMN <=> FMN. Reduced FMN + NADP+ <=> FMN + NADPH + H+ (R05706, EC 1.5.1.38). Catalysed by FMN reductase (NADPH): I6I31_04780.
- S-(Hydroxymethyl)glutathione <=> S-Formylglutathione. S-(Hydroxymethyl)glutathione + NAD+ <=> S-Formylglutathione + NADH + H+ (R06983, EC 1.1.1.284). Catalysed by S-(hydroxymethyl)glutathione dehydrogenase / alcohol dehydrogenase: I6I31_04155.
- Molybdoenzyme molybdenum cofactor <=> Guanylyl molybdenum cofactor. Molybdoenzyme molybdenum cofactor + GTP <=> Guanylyl molybdenum cofactor + Diphosphate (R11581, EC 2.7.7.77). Catalysed by molybdenum cofactor guanylyltransferase: mobA (I6I31_01270).
- 5-Oxoproline <=> L-Glutamate. ATP + 5-Oxoproline + 2 H2O <=> ADP + Orthophosphate + L-Glutamate (R00251, EC 3.5.2.9). Catalysed by 5-oxoprolinase (ATP-hydrolysing) subunit A: pxpA (I6I31_10065).
- Propanoate <=> Propanoyl phosphate. ATP + Propanoate <=> ADP + Propanoyl phosphate (R01353, EC 2.7.2.1). Catalysed by acetate kinase: I6I31_10525.
- D-Tagatose 6-phosphate <=> D-Tagatose 1,6-bisphosphate. D-Tagatose 6-phosphate + ATP <=> D-Tagatose 1,6-bisphosphate + ADP (R03236, EC 2.7.1.11). Catalysed by 6-phosphofructokinase 1: pfkA.
- D-Tagatose 6-phosphate <=> D-Tagatose 1,6-bisphosphate. CTP + D-Tagatose 6-phosphate <=> CDP + D-Tagatose 1,6-bisphosphate (R03237, EC 2.7.1.11). Catalysed by 6-phosphofructokinase 1: pfkA.
- D-Tagatose 6-phosphate <=> D-Tagatose 1,6-bisphosphate. UTP + D-Tagatose 6-phosphate <=> UDP + D-Tagatose 1,6-bisphosphate (R03238, EC 2.7.1.11). Catalysed by 6-phosphofructokinase 1: pfkA.
- D-Tagatose 6-phosphate <=> D-Tagatose 1,6-bisphosphate. ITP + D-Tagatose 6-phosphate <=> IDP + D-Tagatose 1,6-bisphosphate (R03239, EC 2.7.1.11). Catalysed by 6-phosphofructokinase 1: pfkA.
- myo-Inositol 4-phosphate <=> myo-Inositol. myo-Inositol 4-phosphate + H2O <=> myo-Inositol + Orthophosphate (R01186, EC 3.1.3.25). Catalysed by myo-inositol-1(or 4)-monophosphatase: I6I31_07760.
- Glycerone <=> Glycerone phosphate. Phosphoenolpyruvate + Glycerone <=> Pyruvate + Glycerone phosphate (R01012, EC 2.7.1.121). Catalysed by phosphoenolpyruvate---glycerone phosphotransferase subunit DhaK: dhaK (I6I31_03605); phosphoenolpyruvate---glycerone phosphotransferase subunit DhaL: dhaL (I6I31_03600); phosphoenolpyruvate---glycerone phosphotransferase subunit DhaM: I6I31_03595.
- Glycerone <=> Glycerol. Glycerol + NAD+ <=> Glycerone + NADH + H+ (R01034, EC 1.1.1.6). Catalysed by glycerol dehydrogenase: I6I31_03610.
- 4-Aminobutyraldehyde <=> 4-Aminobutanoate. 4-Aminobutyraldehyde + NADP+ + H2O <=> 4-Aminobutanoate + NADPH + H+ (R01986, EC 1.2.1.3). Catalysed by aldehyde dehydrogenase (NAD+): I6I31_00645, I6I31_02355.
- 4-Aminobutyraldehyde <=> 4-Aminobutanoate. 4-Aminobutyraldehyde + NAD+ + H2O <=> 4-Aminobutanoate + NADH + H+ (R02549, EC 1.2.1.3). Catalysed by aldehyde dehydrogenase (NAD+): I6I31_00645, I6I31_02355.
- Putrescine <=> N-Acetylputrescine. Acetyl-CoA + Putrescine <=> CoA + N-Acetylputrescine (R01154, EC 2.3.1.57). Catalysed by diamine N-acetyltransferase: I6I31_05080.
- 3,4-Dihydroxymandelaldehyde <=> 3,4-Dihydroxyphenylethyleneglycol. 3,4-Dihydroxyphenylethyleneglycol + NAD+ <=> 3,4-Dihydroxymandelaldehyde + NADH + H+ (R04880, EC 1.1.1.1). Catalysed by S-(hydroxymethyl)glutathione dehydrogenase / alcohol dehydrogenase: I6I31_04155; acetaldehyde dehydrogenase / alcohol dehydrogenase: adhE; alcohol dehydrogenase, propanol-preferring: adhP.
- 3'-Phosphoadenylyl sulfate <=> Adenylyl sulfate. 3'-Phosphoadenylyl sulfate + H2O <=> Adenylyl sulfate + Orthophosphate (R00508, EC 3.1.3.7). Catalysed by bifunctional oligoribonuclease and PAP phosphatase NrnA: I6I31_10490.
- Lactose <=> Lactose 6'-phosphate. Protein N(pi)-phospho-L-histidine + Lactose <=> Protein histidine + Lactose 6'-phosphate (R04393, EC 2.7.1.207). Catalysed by lactose PTS system EIICB component: I6I31_00975.
- D-Galactose 6-phosphate <=> D-Tagatose 6-phosphate (R03240, EC 5.3.1.26). Catalysed by galactose-6-phosphate isomerase: lacB (I6I31_00995), lacA (I6I31_01000).
- Raffinose <=> Melibiose. Raffinose + H2O <=> Melibiose + D-Fructose (R02410, EC 3.2.1.26). Catalysed by beta-fructofuranosidase: I6I31_00245.
- Stachyose <=> D-Gal alpha 1->6D-Gal alpha 1->6D-Glucose. Stachyose + H2O <=> D-Gal alpha 1->6D-Gal alpha 1->6D-Glucose + D-Fructose (R03635, EC 3.2.1.26). Catalysed by beta-fructofuranosidase: I6I31_00245.
- sn-Glycerol 3-phosphate <=> Glycerone phosphate. sn-Glycerol 3-phosphate + NAD+ <=> Glycerone phosphate + NADH + H+ (R00842, EC 1.1.1.94). Catalysed by glycerol-3-phosphate dehydrogenase (NAD(P)+): I6I31_09475.
- sn-Glycerol 3-phosphate <=> Glycerone phosphate. sn-Glycerol 3-phosphate + NADP+ <=> Glycerone phosphate + NADPH + H+ (R00844, EC 1.1.1.94). Catalysed by glycerol-3-phosphate dehydrogenase (NAD(P)+): I6I31_09475.
- sn-Glycerol 3-phosphate <=> Glycerol. ATP + Glycerol <=> ADP + sn-Glycerol 3-phosphate (R00847, EC 2.7.1.30). Catalysed by glycerol kinase: glpK (I6I31_08610).
- sn-Glycerol 3-phosphate <=> Glycerone phosphate. sn-Glycerol 3-phosphate + FAD <=> Glycerone phosphate + FADH2 (R00848, EC 1.1.5.3). Catalysed by glycerol-3-phosphate dehydrogenase: I6I31_08615.
- sn-Glycerol 3-phosphate <=> 1-Acyl-sn-glycerol 3-phosphate. Acyl phosphate + sn-Glycerol 3-phosphate <=> 1-Acyl-sn-glycerol 3-phosphate + Orthophosphate (R12241, EC 2.3.1.275). Catalysed by acyl phosphate:glycerol-3-phosphate acyltransferase: plsY (I6I31_08870).
- 1,2-Diacyl-sn-glycerol <=> Phosphatidate. ATP + 1,2-Diacyl-sn-glycerol <=> ADP + Phosphatidate (R02240, EC 2.7.1.107). Catalysed by diacylglycerol kinase (ATP): I6I31_11465.
- 1,2-Diacyl-sn-glycerol <=> 3-D-Glucosyl-1,2-diacylglycerol. UDP-glucose + 1,2-Diacyl-sn-glycerol <=> UDP + 3-D-Glucosyl-1,2-diacylglycerol (R02689, EC 2.4.1.315). Catalysed by processive 1,2-diacylglycerol beta-glucosyltransferase: I6I31_07315.
- 3-D-Glucosyl-1,2-diacylglycerol <=> Diglucosyldiacylglycerol. 3-D-Glucosyl-1,2-diacylglycerol + UDP-glucose <=> Diglucosyldiacylglycerol + UDP (R04377, EC 2.4.1.315). Catalysed by processive 1,2-diacylglycerol beta-glucosyltransferase: I6I31_07315.
- Diglucosyldiacylglycerol <=> Glycerophosphoglycoglycerolipid. Phosphatidylglycerol + Diglucosyldiacylglycerol <=> 1,2-Diacyl-sn-glycerol + Glycerophosphoglycoglycerolipid (R05081, EC 2.7.8.20). Catalysed by lipoteichoic acid synthase: ltaS (I6I31_06330).
- alpha-Kojibiosyldiacylglycerol <=> Glycerophosphoglycoglycerolipid. Phosphatidylglycerol + alpha-Kojibiosyldiacylglycerol <=> 1,2-Diacyl-sn-glycerol + Glycerophosphoglycoglycerolipid (R10849, EC 2.7.8.20). Catalysed by lipoteichoic acid synthase: ltaS.
- N-Acetyl-D-glucosamine 6-phosphate <=> D-Glucosamine 6-phosphate. N-Acetyl-D-glucosamine 6-phosphate + H2O <=> D-Glucosamine 6-phosphate + Acetate (R02059, EC 3.5.1.25). Catalysed by N-acetylglucosamine-6-phosphate deacetylase: nagA (I6I31_06245).
- N-Acetyl-D-glucosamine 6-phosphate <=> N-Acetylmuramic acid 6-phosphate. (R)-Lactate + N-Acetyl-D-glucosamine 6-phosphate <=> N-Acetylmuramic acid 6-phosphate + H2O (R08555, EC 4.2.1.126). Catalysed by N-acetylmuramic acid 6-phosphate etherase: murQ (I6I31_01495).
- CDP-diacylglycerol <=> Phosphatidylglycerophosphate. CDP-diacylglycerol + sn-Glycerol 3-phosphate <=> CMP + Phosphatidylglycerophosphate (R01801, EC 2.7.8.5). Catalysed by CDP-diacylglycerol---glycerol-3-phosphate 3-phosphatidyltransferase: pgsA (I6I31_08525).
- Cardiolipin <=> Phosphatidylglycerol. 2 Phosphatidylglycerol <=> Cardiolipin + Glycerol (R07390, EC 2.7.8.-). Catalysed by cardiolipin synthase A/B: cls (I6I31_00480).
- D-Glucose 6-phosphate <=> D-Glucose. ATP + D-Glucose <=> ADP + D-Glucose 6-phosphate (R00299, EC 2.7.1.2). Catalysed by glucokinase: I6I31_09800.
- D-Glucose 6-phosphate <=> D-Fructose 6-phosphate (R00771, EC 5.3.1.9). Catalysed by glucose-6-phosphate isomerase: I6I31_07115.
- D-Ornithine <=> 5-Amino-2-oxopentanoic acid. D-Ornithine + 2-Oxo acid <=> 5-Amino-2-oxopentanoic acid + D-Amino acid (R02459, EC 2.6.1.21). Catalysed by D-alanine transaminase: dat.
- Glutathione <=> Cys-Gly. Glutathione + H2O <=> Cys-Gly + L-Glutamate (R00494, EC 3.4.19.13). Catalysed by gamma-glutamyltranspeptidase / glutathione hydrolase: I6I31_02435.
- Cys-Gly <=> Glycine + L-Cysteine. Cys-Gly + H2O <=> L-Cysteine + Glycine (R00899, EC 3.4.11.1). Catalysed by leucyl aminopeptidase: I6I31_07015.
- Glutathione <=> (5-L-Glutamyl)-L-amino acid. Glutathione + L-Amino acid <=> Cys-Gly + (5-L-Glutamyl)-L-amino acid (R01262, EC 2.3.2.2). Catalysed by gamma-glutamyltranspeptidase / glutathione hydrolase: I6I31_02435.
- R-S-Glutathione <=> R-S-Cysteinylglycine. R-S-Glutathione + H2O <=> R-S-Cysteinylglycine + L-Glutamate (R03916, EC 2.3.2.2). Catalysed by gamma-glutamyltranspeptidase / glutathione hydrolase: I6I31_02435.
- R-S-Cysteinylglycine <=> S-Substituted L-cysteine. R-S-Cysteinylglycine + H2O <=> S-Substituted L-cysteine + Glycine (R04951, EC 3.4.11.1). Catalysed by leucyl aminopeptidase: I6I31_07015.
- Glutathione disulfide <=> Glutathione. Hydrogen peroxide + 2 Glutathione <=> Glutathione disulfide + 2 H2O (R00274, EC 1.11.1.9). Catalysed by glutathione peroxidase: I6I31_02920, I6I31_08635.
- ITP <=> IMP. ITP + H2O <=> IMP + Diphosphate (R00720, EC 3.6.1.66). Catalysed by XTP/dITP diphosphohydrolase: I6I31_07955.
- ITP <=> IDP. ATP + IDP <=> ADP + ITP (R00722, EC 2.7.4.6). Catalysed by nucleoside-diphosphate kinase: ndk.
- Ethanol <=> Acetaldehyde. Ethanol + NAD+ <=> Acetaldehyde + NADH + H+ (R00754, EC 1.1.1.1). Catalysed by S-(hydroxymethyl)glutathione dehydrogenase / alcohol dehydrogenase: I6I31_04155; acetaldehyde dehydrogenase / alcohol dehydrogenase: adhE; alcohol dehydrogenase, propanol-preferring: adhP.
- D-Ribose <=> D-Ribose 5-phosphate. ATP + D-Ribose <=> ADP + D-Ribose 5-phosphate (R01051, EC 2.7.1.15). Catalysed by ribokinase: rbsK (I6I31_02420).
- ADP-ribose <=> D-Ribose 5-phosphate. ADP-ribose + H2O <=> AMP + D-Ribose 5-phosphate (R01054, EC 3.6.1.13, 3.6.1.-). Catalysed by ADP-ribose diphosphatase: I6I31_09570.
- Histamine <=> L-Histidine. L-Histidine <=> Histamine + CO2 (R01167, EC 4.1.1.22). Catalysed by histidine decarboxylase: I6I31_03740.
- Butanal <=> Butanoyl-CoA. Butanal + CoA + NAD+ <=> Butanoyl-CoA + NADH + H+ (R01172, EC 1.2.1.10). Catalysed by acetaldehyde dehydrogenase / alcohol dehydrogenase: adhE.
- Acyl-[acyl-carrier protein] <=> trans-2,3-Dehydroacyl-[acyl-carrier protein]. Acyl-[acyl-carrier protein] + NADP+ <=> trans-2,3-Dehydroacyl-[acyl-carrier protein] + NADPH + H+ (R01404, EC 1.3.1.10). Catalysed by enoyl-[acyl-carrier protein] reductase I: fabI.
- Deoxycytidine <=> dCMP. ATP + Deoxycytidine <=> ADP + dCMP (R01666, EC 2.7.1.74). Catalysed by deoxyadenosine/deoxycytidine kinase: I6I31_05565.
- (R)-S-Lactoylglutathione <=> (R)-Lactate. (R)-S-Lactoylglutathione + H2O <=> Glutathione + (R)-Lactate (R01736, EC 3.1.2.6). Catalysed by hydroxyacylglutathione hydrolase: I6I31_09790.
- O-Acetyl-L-homoserine <=> L-Homoserine. Acetyl-CoA + L-Homoserine <=> CoA + O-Acetyl-L-homoserine (R01776, EC 2.3.1.31). Catalysed by homoserine O-acetyltransferase/O-succinyltransferase: I6I31_04285.
- Imidazole-4-acetaldehyde <=> Imidazole-4-acetate. Imidazole-4-acetaldehyde + NAD+ + H2O <=> Imidazole-4-acetate + NADH + H+ (R04065, EC 1.2.1.3). Catalysed by aldehyde dehydrogenase (NAD+): I6I31_00645, I6I31_02355.
- (S)-Lactaldehyde <=> (S)-Lactate. (S)-Lactaldehyde + NAD+ + H2O <=> (S)-Lactate + NADH + H+ (R01446, EC 1.2.1.22). Catalysed by lactaldehyde dehydrogenase / glycolaldehyde dehydrogenase: I6I31_02340.
- (S)-Lactaldehyde <=> Methylglyoxal. (S)-Lactaldehyde + NAD+ <=> Methylglyoxal + NADH + H+ (R10715, EC 1.1.1.6). Catalysed by glycerol dehydrogenase: I6I31_03610.
- Nicotinamide-beta-riboside <=> Nicotinamide. Nicotinamide-beta-riboside + Orthophosphate <=> Nicotinamide + alpha-D-Ribose 1-phosphate (R02294, EC 2.4.2.1). Catalysed by purine-nucleoside phosphorylase: deoD.
- Nicotinamide D-ribonucleotide <=> NAD+. ATP + Nicotinamide D-ribonucleotide <=> Diphosphate + NAD+ (R00137, EC 2.7.7.18). Catalysed by nicotinate-nucleotide adenylyltransferase: nadD.
- Deoxyuridine <=> dUMP. ATP + Deoxyuridine <=> ADP + dUMP (R02099, EC 2.7.1.21). Catalysed by thymidine kinase: I6I31_00630.
- Deoxyuridine <=> Uracil. Deoxyuridine + Orthophosphate <=> Uracil + 2-Deoxy-D-ribose 1-phosphate (R02484, EC 2.4.2.2, 2.4.2.1). Catalysed by pyrimidine-nucleoside phosphorylase: I6I31_00720; purine-nucleoside phosphorylase: deoD.
- beta-D-Fructose 6-phosphate <=> alpha-D-Glucose 6-phosphate. alpha-D-Glucose 6-phosphate <=> beta-D-Fructose 6-phosphate (R02740, EC 5.3.1.9). Catalysed by glucose-6-phosphate isomerase: I6I31_07115.
- 2-Deoxy-D-ribose 1-phosphate <=> 2-Deoxy-D-ribose 5-phosphate (R02749, EC 5.4.2.7). Catalysed by phosphopentomutase: deoB.
- 2-Deoxy-D-ribose 5-phosphate <=> D-Glyceraldehyde 3-phosphate. 2-Deoxy-D-ribose 5-phosphate <=> D-Glyceraldehyde 3-phosphate + Acetaldehyde (R01066, EC 4.1.2.4). Catalysed by deoxyribose-phosphate aldolase: deoC (I6I31_00725).
- 2-Deoxy-D-ribose 5-phosphate <=> Deoxyribose. 2-Deoxy-D-ribose 5-phosphate + ADP <=> Deoxyribose + ATP (R02750, EC 2.7.1.15). Catalysed by ribokinase: rbsK.
- 3-Oxoacyl-[acyl-carrier protein] <=> (3R)-3-Hydroxyacyl-[acyl-carrier protein]. (3R)-3-Hydroxyacyl-[acyl-carrier protein] + NADP+ <=> 3-Oxoacyl-[acyl-carrier protein] + NADPH + H+ (R02767, EC 1.1.1.100). Catalysed by 3-oxoacyl-[acyl-carrier protein] reductase: fabG, I6I31_08510.
- (3R)-3-Hydroxyacyl-[acyl-carrier protein] <=> trans-2,3-Dehydroacyl-[acyl-carrier protein]. (3R)-3-Hydroxyacyl-[acyl-carrier protein] <=> trans-2,3-Dehydroacyl-[acyl-carrier protein] + H2O (R10208, EC 4.2.1.59). Catalysed by 3-hydroxyacyl-[acyl-carrier-protein] dehydratase: fabZ.
- UDP-N-acetylmuramoyl-L-alanine <=> UDP-N-acetylmuramoyl-L-alanyl-D-glutamate. ATP + UDP-N-acetylmuramoyl-L-alanine + D-Glutamate <=> ADP + Orthophosphate + UDP-N-acetylmuramoyl-L-alanyl-D-glutamate (R02783, EC 6.3.2.9). Catalysed by UDP-N-acetylmuramoylalanine--D-glutamate ligase: I6I31_08025.
- UDP-N-acetylmuramoyl-L-alanyl-D-glutamate <=> UDP-N-acetylmuramoyl-L-alanyl-gamma-D-glutamyl-L-lysine. ATP + UDP-N-acetylmuramoyl-L-alanyl-D-glutamate + L-Lysine <=> ADP + Orthophosphate + UDP-N-acetylmuramoyl-L-alanyl-gamma-D-glutamyl-L-lysine (R02786, EC 6.3.2.7). Catalysed by UDP-N-acetylmuramoyl-L-alanyl-D-glutamate-L-lysine ligase: I6I31_07320.
- UDP-N-acetylmuramoyl-L-alanyl-gamma-D-glutamyl-L-lysine <=> UDPMurNAc(oyl-L-Ala-D-gamma-Glu-L-Lys-D-Ala-D-Ala). ATP + UDP-N-acetylmuramoyl-L-alanyl-gamma-D-glutamyl-L-lysine + D-Alanyl-D-alanine <=> ADP + Orthophosphate + UDPMurNAc(oyl-L-Ala-D-gamma-Glu-L-Lys-D-Ala-D-Ala) (R04573, EC 6.3.2.10). Catalysed by UDP-N-acetylmuramoyl-tripeptide--D-alanyl-D-alanine ligase: I6I31_00450.
- UDPMurNAc(oyl-L-Ala-D-gamma-Glu-L-Lys-D-Ala-D-Ala) <=> MurAc(oyl-L-Ala-D-gamma-Glu-L-Lys-D-Ala-D-Ala)-diphospho-undecaprenol. UDPMurNAc(oyl-L-Ala-D-gamma-Glu-L-Lys-D-Ala-D-Ala) + di-trans,poly-cis-Undecaprenyl phosphate <=> UMP + MurAc(oyl-L-Ala-D-gamma-Glu-L-Lys-D-Ala-D-Ala)-diphospho-undecaprenol (R05629, EC 2.7.8.13). Catalysed by phospho-N-acetylmuramoyl-pentapeptide-transferase: I6I31_08020.
- MurAc(oyl-L-Ala-D-gamma-Glu-L-Lys-D-Ala-D-Ala)-diphospho-undecaprenol <=> Undecaprenyl-diphospho-N-acetylmuramoyl-(N-acetylglucosamine)-L-alanyl-gamma-D-glutamyl-L-lysyl-D-alanyl-D-alanine. MurAc(oyl-L-Ala-D-gamma-Glu-L-Lys-D-Ala-D-Ala)-diphospho-undecaprenol + UDP-N-acetyl-alpha-D-glucosamine <=> Undecaprenyl-diphospho-N-acetylmuramoyl-(N-acetylglucosamine)-L-alanyl-gamma-D-glutamyl-L-lysyl-D-alanyl-D-alanine + UDP (R05662, EC 2.4.1.227). Catalysed by UDP-N-acetylglucosamine--N-acetylmuramyl-(pentapeptide) pyrophosphoryl-undecaprenol N-acetylglucosamine transferase: I6I31_09220.
- Undecaprenyl-diphospho-N-acetylmuramoyl-(N-acetylglucosamine)-L-alanyl-gamma-D-glutamyl-L-lysyl-D-alanyl-D-alanine <=> Undecaprenyl-diphospho-N-acetylmuramoyl-(N-acetylglucosamine)-L-alanyl-D-isoglutaminyl-L-lysyl-D-alanyl-D-alanine. ATP + Undecaprenyl-diphospho-N-acetylmuramoyl-(N-acetylglucosamine)-L-alanyl-gamma-D-glutamyl-L-lysyl-D-alanyl-D-alanine + Ammonia <=> ADP + Orthophosphate + Undecaprenyl-diphospho-N-acetylmuramoyl-(N-acetylglucosamine)-L-alanyl-D-isoglutaminyl-L-lysyl-D-alanyl-D-alanine (R05030, EC 6.3.5.13). Catalysed by lipid II isoglutaminyl synthase (glutamine-hydrolysing): I6I31_11430; lipid II isoglutaminyl synthase (glutamine-hydrolysing): I6I31_11435.
- Undecaprenyl-diphospho-N-acetylmuramoyl-(N-acetylglucosamine)-L-alanyl-D-isoglutaminyl-L-lysyl-D-alanyl-D-alanine <=> Undecaprenyl-diphospho-N-acetylmuramoyl-(N-acetylglucosamine)-L-alanyl-D-isoglutaminyl-L-lysyl-(glycyl)-D-alanyl-D-alanine. Glycyl-tRNA(Gly) + Undecaprenyl-diphospho-N-acetylmuramoyl-(N-acetylglucosamine)-L-alanyl-D-isoglutaminyl-L-lysyl-D-alanyl-D-alanine <=> tRNA(Gly) + Undecaprenyl-diphospho-N-acetylmuramoyl-(N-acetylglucosamine)-L-alanyl-D-isoglutaminyl-L-lysyl-(glycyl)-D-alanyl-D-alanine (R08776, EC 2.3.2.16). Catalysed by peptidoglycan pentaglycine glycine transferase (the first glycine): I6I31_01240.
- Undecaprenyl-diphospho-N-acetylmuramoyl-(N-acetylglucosamine)-L-alanyl-D-isoglutaminyl-L-lysyl-(glycyl)-D-alanyl-D-alanine <=> Undecaprenyl-diphospho-N-acetylmuramoyl-(N-acetylglucosamine)-L-alanyl-D-isoglutaminyl-L-lysyl-(glycyl)3-D-alanyl-D-alanine. 2 Glycyl-tRNA(Gly) + Undecaprenyl-diphospho-N-acetylmuramoyl-(N-acetylglucosamine)-L-alanyl-D-isoglutaminyl-L-lysyl-(glycyl)-D-alanyl-D-alanine <=> 2 tRNA(Gly) + Undecaprenyl-diphospho-N-acetylmuramoyl-(N-acetylglucosamine)-L-alanyl-D-isoglutaminyl-L-lysyl-(glycyl)3-D-alanyl-D-alanine (R08777, EC 2.3.2.17). Catalysed by peptidoglycan pentaglycine glycine transferase (the second and third glycine): I6I31_08955.
- Undecaprenyl-diphospho-N-acetylmuramoyl-(N-acetylglucosamine)-L-alanyl-D-isoglutaminyl-L-lysyl-(glycyl)3-D-alanyl-D-alanine <=> Undecaprenyl-diphospho-N-acetylmuramoyl-(N-acetylglucosamine)-L-alanyl-D-isoglutaminyl-L-lysyl-(glycyl)5-D-alanyl-D-alanine. 2 Glycyl-tRNA(Gly) + Undecaprenyl-diphospho-N-acetylmuramoyl-(N-acetylglucosamine)-L-alanyl-D-isoglutaminyl-L-lysyl-(glycyl)3-D-alanyl-D-alanine <=> 2 tRNA(Gly) + Undecaprenyl-diphospho-N-acetylmuramoyl-(N-acetylglucosamine)-L-alanyl-D-isoglutaminyl-L-lysyl-(glycyl)5-D-alanyl-D-alanine (R08778, EC 2.3.2.18). Catalysed by peptidoglycan pentaglycine glycine transferase (the fourth and fifth glycine): I6I31_08960.
- XTP <=> Xanthosine 5'-phosphate. XTP + H2O <=> Xanthosine 5'-phosphate + Diphosphate (R02720, EC 3.6.1.66). Catalysed by XTP/dITP diphosphohydrolase: I6I31_07955.
- Pantetheine <=> Pantetheine 4'-phosphate. ATP + Pantetheine <=> ADP + Pantetheine 4'-phosphate (R02971, EC 2.7.1.33). Catalysed by type II pantothenate kinase: coaW.
- 3-Mercaptolactate <=> Mercaptopyruvate. 3-Mercaptolactate + NAD+ <=> Mercaptopyruvate + NADH + H+ (R03104, EC 1.1.1.27). Catalysed by L-lactate dehydrogenase: I6I31_02730.
- UDP-N-acetylmuramoyl-L-alanine <=> UDP-N-acetylmuramate. ATP + UDP-N-acetylmuramate + L-Alanine <=> ADP + Orthophosphate + UDP-N-acetylmuramoyl-L-alanine (R03193, EC 6.3.2.8). Catalysed by UDP-N-acetylmuramate--alanine ligase: I6I31_10660.
- 4-Trimethylammoniobutanal <=> 4-Trimethylammoniobutanoate. 4-Trimethylammoniobutanal + NAD+ + H2O <=> 4-Trimethylammoniobutanoate + NADH + H+ (R03283, EC 1.2.1.3). Catalysed by aldehyde dehydrogenase (NAD+): I6I31_00645, I6I31_02355.
- 2',3'-Cyclic AMP <=> 3'-AMP. 2',3'-Cyclic AMP + H2O <=> 3'-AMP (R03537, EC 3.1.4.16). Catalysed by 2',3'-cyclic-nucleotide 2'-phosphodiesterase: I6I31_08550.
- 2',3'-Cyclic UMP <=> 3'-UMP. 2',3'-Cyclic UMP + H2O <=> 3'-UMP (R03538, EC 3.1.4.16). Catalysed by 2',3'-cyclic-nucleotide 2'-phosphodiesterase: I6I31_08550.
- Carbamate <=> Carbamoyl phosphate. ATP + Carbamate <=> ADP + Carbamoyl phosphate (R01395, EC 2.7.2.2, 6.3.5.5). Catalysed by carbamate kinase: arcC; carbamoyl-phosphate synthase large subunit: carB; carbamoyl-phosphate synthase small subunit: carA.
- L-Selenocysteine <=> L-Alanine + Hydrogen selenide. L-Selenocysteine + Reduced acceptor <=> Hydrogen selenide + L-Alanine + Acceptor (R03599, EC 4.4.1.16). Catalysed by cysteine desulfurase / selenocysteine lyase: I6I31_06875.
- Glutaminyl-tRNA <=> L-Glutamyl-tRNA(Gln). Glutaminyl-tRNA + L-Glutamate + Orthophosphate + ADP <=> L-Glutamyl-tRNA(Gln) + L-Glutamine + ATP + H2O (R03905, EC 6.3.5.7). Catalysed by aspartyl-tRNA(Asn)/glutamyl-tRNA(Gln) amidotransferase subunit A: gatA (I6I31_11475); aspartyl-tRNA(Asn)/glutamyl-tRNA(Gln) amidotransferase subunit B: gatB (I6I31_11470); aspartyl-tRNA(Asn)/glutamyl-tRNA(Gln) amidotransferase subunit C: gatC (I6I31_11480).
- L-Glutamyl-tRNA(Gln) <=> L-Glutamate. ATP + L-Glutamate + tRNA(Gln) <=> AMP + Diphosphate + L-Glutamyl-tRNA(Gln) (R03651, EC 6.1.1.24). Catalysed by nondiscriminating glutamyl-tRNA synthetase: I6I31_05390.
- 2',3'-Cyclic CMP <=> 3'-CMP. 2',3'-Cyclic CMP + H2O <=> 3'-CMP (R03929, EC 3.1.4.16). Catalysed by 2',3'-cyclic-nucleotide 2'-phosphodiesterase: I6I31_08550.
- O-1-Alk-1-enyl-2-acyl-sn-glycero-3-phosphoethanolamine <=> 1-Alkenyl-2-acylglycerol. O-1-Alk-1-enyl-2-acyl-sn-glycero-3-phosphoethanolamine + H2O <=> 1-Alkenyl-2-acylglycerol + Ethanolamine phosphate (R07381, EC 3.1.4.3). Catalysed by phospholipase C: sph.
- 5-Hydroxyindoleacetaldehyde <=> 5-Hydroxyindoleacetate. 5-Hydroxyindoleacetaldehyde + NAD+ + H2O <=> 5-Hydroxyindoleacetate + H+ + NADH (R04903, EC 1.2.1.3). Catalysed by aldehyde dehydrogenase (NAD+): I6I31_00645, I6I31_02355.
- L-Selenomethionine <=> Selenomethionyl-tRNA(Met). ATP + L-Selenomethionine + tRNA(Met) <=> AMP + Diphosphate + Selenomethionyl-tRNA(Met) (R04773, EC 6.1.1.10). Catalysed by methionyl-tRNA synthetase: metG (I6I31_05130).
- 2',3'-Cyclic GMP <=> Guanosine 3'-phosphate. 2',3'-Cyclic GMP + H2O <=> Guanosine 3'-phosphate (R05135, EC 3.1.4.16). Catalysed by 2',3'-cyclic-nucleotide 2'-phosphodiesterase: I6I31_08550.
- trans-3-Chloroacrylic acid <=> trans-3-Chloroallyl aldehyde. trans-3-Chloroallyl aldehyde + H2O <=> trans-3-Chloroacrylic acid + 2 H+ (R05237, EC 1.2.1.3). Catalysed by aldehyde dehydrogenase (NAD+): I6I31_00645, I6I31_02355.
- trans-3-Chloroallyl aldehyde <=> trans-3-Chloro-2-propene-1-ol. trans-3-Chloro-2-propene-1-ol + NAD+ <=> trans-3-Chloroallyl aldehyde + NADH + H+ (R05233, EC 1.1.1.1). Catalysed by S-(hydroxymethyl)glutathione dehydrogenase / alcohol dehydrogenase: I6I31_04155; acetaldehyde dehydrogenase / alcohol dehydrogenase: adhE; alcohol dehydrogenase, propanol-preferring: adhP.
- cis-3-Chloroacrylic acid <=> cis-3-Chloroallyl aldehyde. cis-3-Chloroallyl aldehyde + H2O <=> cis-3-Chloroacrylic acid + 2 H+ (R05238, EC 1.2.1.3). Catalysed by aldehyde dehydrogenase (NAD+): I6I31_00645, I6I31_02355.
- cis-3-Chloroallyl aldehyde <=> cis-3-Chloro-2-propene-1-ol. cis-3-Chloro-2-propene-1-ol + NAD+ <=> cis-3-Chloroallyl aldehyde + NADH + H+ (R05234, EC 1.1.1.1). Catalysed by S-(hydroxymethyl)glutathione dehydrogenase / alcohol dehydrogenase: I6I31_04155; acetaldehyde dehydrogenase / alcohol dehydrogenase: adhE; alcohol dehydrogenase, propanol-preferring: adhP.
- Chloroacetic acid <=> Chloroacetaldehyde. Chloroacetaldehyde + NAD+ + H2O <=> Chloroacetic acid + NADH + H+ (R05286, EC 1.2.1.3). Catalysed by aldehyde dehydrogenase (NAD+): I6I31_00645, I6I31_02355.
- 4-Chlorocatechol <=> 5-Chloro-2-hydroxymuconic semialdehyde. 4-Chlorocatechol + Oxygen <=> 5-Chloro-2-hydroxymuconic semialdehyde (R05406, EC 1.13.11.2). Catalysed by catechol 2,3-dioxygenase: I6I31_08080.
- Propan-2-ol <=> Acetone. Propan-2-ol + NAD+ <=> Acetone + NADH + H+ (R10703, EC 1.1.1.-). Catalysed by alcohol dehydrogenase: I6I31_02480.
- Propane-1,2-diol <=> Hydroxyacetone. Propane-1,2-diol + NAD+ <=> Hydroxyacetone + NADH + H+ (R10717, EC 1.1.1.6). Catalysed by glycerol dehydrogenase: I6I31_03610.
- (S)-2-Aminobutanoate <=> 2-Oxobutanoate. (S)-2-Aminobutanoate + 2-Oxoglutarate <=> 2-Oxobutanoate + L-Glutamate (R10991, EC 2.6.1.42). Catalysed by branched-chain amino acid aminotransferase: I6I31_05530.
- Acyl-[acyl-carrier protein] <=> Acyl phosphate. Acyl-[acyl-carrier protein] + Orthophosphate <=> Acyl phosphate + Acyl-carrier protein (R12240, EC 2.3.1.274). Catalysed by phosphate acyltransferase: plsX (I6I31_08260).
- Acyl-[acyl-carrier protein] + Malonyl-[acyl-carrier protein] <=> 3-Oxoacyl-[acyl-carrier protein] + CO2 + Acyl-carrier protein (R02768, EC 2.3.1.179). Catalysed by 3-oxoacyl-[acyl-carrier-protein] synthase II: fabF.

Other genes on the map
- atpB (I6I31_00580): F0F1 ATP synthase subunit A [K02108]
- I6I31_00570: F0F1 ATP synthase subunit B [K02109]
- atpE (I6I31_00575): F0F1 ATP synthase subunit C [K02110]
- I6I31_00560: F0F1 ATP synthase subunit alpha [K02111; EC 7.1.2.2, 7.2.2.1]
- atpD (I6I31_00550): F0F1 ATP synthase subunit beta [K02112; EC 7.1.2.2, 7.2.2.1]
- I6I31_00565: F0F1 ATP synthase subunit delta [K02113]
- I6I31_00545: F0F1 ATP synthase subunit epsilon [K02114]
- I6I31_00555: F0F1 ATP synthase subunit gamma [K02115]
- nagB (I6I31_05630): glucosamine-6-phosphate deaminase [K02564; EC 3.5.99.6]
- I6I31_07010: NAD(P)/FAD-dependent oxidoreductase [K03885; EC 1.6.5.9]
- sgtB (I6I31_11345): monofunctional peptidoglycan glycosyltransferase SgtB [K04478; EC 2.4.99.28]
- I6I31_09365: penicillin-binding protein [K05366; EC 2.4.99.28, 3.4.16.4]
- I6I31_10615: penicillin-binding protein [K12551; EC 2.4.99.28]
- I6I31_08015: penicillin-binding protein [K12552; EC 3.4.-.-]
- I6I31_09825: penicillin-binding protein 2 [K12553; EC 3.4.-.-]
- I6I31_06275: DoxX family protein [K16937; EC 1.8.5.2]

Modules complete in this genome
- Cysteine biosynthesis, serine => cysteine (M00021)
- Shikimate pathway, phosphoenolpyruvate + erythrose-4P => chorismate (M00022)
- Riboflavin biosynthesis, plants and bacteria, GTP => riboflavin/FMN/FAD (M00125)
- Tetrahydrofolate biosynthesis, GTP => THF (M00126)
- C10-C20 isoprenoid biosynthesis, bacteria (M00364)
- De novo purine biosynthesis, PRPP + glutamine => IMP (M00048)
- Adenine ribonucleotide biosynthesis, IMP => ADP,ATP (M00049)
- Guanine ribonucleotide biosynthesis, IMP => GDP,GTP (M00050)
- Pyrimidine ribonucleotide biosynthesis, UMP => UDP/UTP,CDP/CTP (M00052)
- Deoxyribonucleotide biosynthesis, ADP/GDP/CDP/UDP => dATP/dGTP/dCTP/dUTP (M00053)
- C1-unit interconversion, prokaryotes (M00140)
- Citrate cycle, first carbon oxidation, oxaloacetate => 2-oxoglutarate (M00010)
- Citrate cycle, second carbon oxidation, 2-oxoglutarate => oxaloacetate (M00011)
- Glycolysis, core module involving three-carbon compounds (M00002)
- Pentose phosphate pathway (Pentose phosphate cycle) (M00004)
- PRPP biosynthesis, ribose-5P => PRPP (M00005)
- Pentose phosphate pathway, oxidative phase, glucose-6P => ribulose-5P (M00006)
- Glycolysis (Embden-Meyerhof pathway), glucose => pyruvate (M00001)
- Menaquinone biosynthesis, chorismate (+ polyprenyl-PP) => menaquinol (M00116)
- Pantothenate biosynthesis, valine/L-aspartate => pantothenate (M00119)
- Pentose phosphate pathway, non-oxidative phase, fructose-6P => ribose-5P (M00007)
- Citrate cycle (TCA cycle, Krebs cycle) (M00009)
- Threonine biosynthesis, aspartate => homoserine => threonine (M00018)
- Coenzyme A biosynthesis, pantothenate => CoA (M00120)
- UDP-Glc biosynthesis, Glc => UDP-Glc (M00549)
- Betaine biosynthesis, choline => betaine (M00555)
- Glycine cleavage system (M00621)
- Cytochrome aa3-600 menaquinol oxidase (M00416)
- F-type ATPase, prokaryotes and chloroplasts (M00157)
- Phosphate acetyltransferase-acetate kinase pathway, acetyl-CoA => acetate (M00579)
- Fatty acid biosynthesis, initiation (M00082)
- Fatty acid biosynthesis, elongation (M00083)
- Pyruvate oxidation, pyruvate => acetyl-CoA (M00307)
- Arginine biosynthesis, ornithine => arginine (M00844)
- Staphyloferrin A biosynthesis, L-ornithine => staphyloferrin A (M00876)
- Lipoic acid biosynthesis, animals and bacteria, octanoyl-ACP => dihydrolipoyl-H => dihydrolipoyl-E2 (M00883)
- Molybdenum cofactor biosynthesis, GTP => molybdenum cofactor (M00880)
- UDP-GlcNAc biosynthesis, prokaryotes, Fru-6P => UDP-GlcNAc (M00909)
- Pyridoxal phosphate biosynthesis, R5P + glyceraldehyde-3P + glutamine => pyridoxal-P (M00916)
- Thiamine salvage pathway, HMP/HET => TMP (M00899)
- UDP-MurNAc biosynthesis, Fru-6P => UDP-MurNAc (M00995)
- PreQ1 biosynthesis, GTP => 7-Aminomethyl-7-deazaguanine (M00988)

Related pathways
- Glycolysis / Gluconeogenesis; Citrate cycle (TCA cycle); Pentose phosphate pathway; Pentose and glucuronate interconversions; Fructose and mannose metabolism; Galactose metabolism; Ascorbate and aldarate metabolism; Fatty acid biosynthesis; Fatty acid degradation; Ubiquinone and other terpenoid-quinone biosynthesis; Oxidative phosphorylation; Arginine biosynthesis; Purine metabolism; Pyrimidine metabolism; Alanine, aspartate and glutamate metabolism; Glycine, serine and threonine metabolism; Monobactam biosynthesis; Cysteine and methionine metabolism; Valine, leucine and isoleucine degradation; Valine, leucine and isoleucine biosynthesis; Lysine biosynthesis; Lysine degradation; Arginine and proline metabolism; Histidine metabolism; Benzoate degradation; Tryptophan metabolism; Phenylalanine, tyrosine and tryptophan biosynthesis; beta-Alanine metabolism; Taurine and hypotaurine metabolism; Selenocompound metabolism; Cyanoamino acid metabolism; D-Amino acid metabolism; Glutathione metabolism; Starch and sucrose metabolism; Amino sugar and nucleotide sugar metabolism; Streptomycin biosynthesis; O-Antigen nucleotide sugar biosynthesis; O-Antigen repeat unit biosynthesis; Exopolysaccharide biosynthesis; Peptidoglycan biosynthesis; Teichoic acid biosynthesis; Glycerolipid metabolism; Inositol phosphate metabolism; Glycerophospholipid metabolism; Pyruvate metabolism; Xylene degradation; Chloroalkane and chloroalkene degradation; Naphthalene degradation; Glyoxylate and dicarboxylate metabolism; Propanoate metabolism; Butanoate metabolism; C5-Branched dibasic acid metabolism; One carbon pool by folate; Methane metabolism; Carbon fixation by Calvin cycle; Other carbon fixation pathways; Thiamine metabolism; Riboflavin metabolism; Vitamin B6 metabolism; Nicotinate and nicotinamide metabolism; Pantothenate and CoA biosynthesis; Biotin metabolism; Lipoic acid metabolism; Folate biosynthesis; Porphyrin metabolism; Terpenoid backbone biosynthesis; Carotenoid biosynthesis; Nitrogen metabolism; Sulfur metabolism; Biosynthesis of various other secondary metabolites; Biosynthesis of various plant secondary metabolites; Biosynthesis of siderophore group nonribosomal peptides
